KBase model GCF_001028705.1, a genome-scale metabolic model of Croceicoccus naphthovorans: subsystems with one or two reactions
The model file names no subsystems; reactions are grouped by the subsystem or pathway that their identifiers have in BiGG, VMH, KEGG or MetaCyc, so a group may be only a fragment of its pathway.

Cysteine Metabolism
1. Sulfate adenyltransferase
   H2O + ATP + GTP + Sulfate <-> Phosphate + PPi + GDP + H+ + APS  (cytosol)
   Genes: AB433_RS03995 and AB433_RS03990
2. O3-acetyl-L-serine:thiosulfate 2-amino-2-carboxyethyltransferase (reducing, L-cysteine-forming), EC 2.5.1.47, 2.5.1.49
   H2S2O3 + O-Acetyl-L-serine + trdrd -> Acetate + H+ + Sulfite + L-Cysteine + trdox  (cytosol)
   Genes: AB433_RS08870 and AB433_RS13590

glycerol-3-phosphate to cytochrome bo oxidase electron transfer
1. sn-glycerol 3-phosphate:ubiquinone-8 oxidoreductase, EC 1.1.5.3, 1.1.99.5
   Glycerol-3-phosphate + Ubiquinone-8 -> Glycerone-phosphate + Ubiquinol-8  (cytosol)
   Genes: AB433_RS13130
2. anaerobic glycerol-3-phosphate dehydrogenase, EC 1.1.5.3, 1.1.99.5
   Glycerol-3-phosphate + 2-Demethylmenaquinone 8 -> Glycerone-phosphate + 2-Demethylmenaquinol 8  (cytosol)
   Genes: AB433_RS13130

(aminomethyl)phosphonate degradation
1. diphosphate phosphohydrolase, EC 3.6.1.1
   H2O + PPi -> 2 Phosphate + H+  (cytosol)
   Genes: AB433_RS00200

Tyrosine metabolism
1. rxn01203, EC 4.1.2.-
   2,4-Dihydroxyhept-2-enedioate -> Pyruvate + 4-Oxobutanoate  (cytosol)
   Genes: AB433_RS10305 and AB433_RS10325
2. rxn02883, EC 4.2.1.-
   2,4-Dihydroxyhept-2-enedioate -> H2O + 2-Oxohept-3-enedioate  (cytosol)
   Genes: AB433_RS10300 and AB433_RS10320 and AB433_RS00770

Transport, Vacuolar
1. H2Ot5
   H2O [cytosol] -> H2O [extracellular space]
2. GLUt2
   L-Glutamate [extracellular space] + H+ [extracellular space] <-> L-Glutamate [cytosol] + H+ [cytosol]
   Genes: AB433_RS01900

Inositol phosphate metabolism
1. 1D-myo-Inositol 1-phosphate phosphohydrolase, EC 3.1.3.25
   H2O + Inositol 1-phosphate -> Phosphate + L-Inositol  (cytosol)
   Genes: AB433_RS06655 and AB433_RS06435
2. 1D-myo-Inositol 4-phosphate phosphohydrolase, EC 3.1.3.25
   H2O + Inositol 4-phosphate -> Phosphate + L-Inositol  (cytosol)
   Genes: AB433_RS06655 and AB433_RS06435

Purine and Pyrimidine Biosynthesis
1. dihydroorotic acid (menaquinone-8), EC 1.3.3.1
   S-Dihydroorotate + Menaquinone 8 -> Orotate + Menaquinol 8  (cytosol)
   Genes: AB433_RS16075

Transport, extracellular
1. calcium transport in/out via proton antiporter, EC 2.A.19.-.-
   Ca2+ [cytosol] + H+ [extracellular space] <-> Ca2+ [extracellular space] + H+ [cytosol]
   Genes: AB433_RS03160
2. L-lactate reversible transport via proton symport
   H+ [extracellular space] + L-Lactate [extracellular space] <-> H+ [cytosol] + L-Lactate [cytosol]
   Genes: AB433_RS14830

Methane metabolism
1. D-Fructose-1,6-bisphosphate 1-phosphohydrolase, EC 3.1.3.11
   H2O + D-fructose-1,6-bisphosphate -> Phosphate + D-fructose-6-phosphate  (cytosol)
   Genes: AB433_RS14180
2. D-fructose-1,6-bisphosphate D-glyceraldehyde-3-phosphate-lyase (glycerone-phosphate-forming), EC 4.1.2.13
   D-fructose-1,6-bisphosphate <-> Glycerone-phosphate + Glyceraldehyde3-phosphate  (cytosol)
   Genes: AB433_RS14940 and AB433_RS07860

Benzoate degradation
1. (1R,6S)-1,6-dihydroxycyclohexa-2,4-diene-1-carboxylate:NAD+ oxidoreductase (decarboxylating), EC 1.3.1.25
   NAD + cis-1,2-dihydroxybenzoate -> NADH + CO2 + Catechol  (cytosol)
   Genes: AB433_RS18070
2. 4-oxalocrotonate tautomerase, EC 5.3.2.-, 5.3.2.6
   2-Hydroxymuconate -> 4-Oxalocrotonate  (cytosol)
   Genes: AB433_RS18105

Cyanoamino acid metabolism
1. (5-Glutamyl)-peptide:amino-acid 5-glutamyltransferase, EC 2.3.2.2
   L-Glutamate + L-3-Cyanoalanine <-> H2O + gamma-Glutamyl-beta-cyanoalanine  (cytosol)
   Genes: AB433_RS16080

catechol degradation to beta-ketoadipate
1. 2,5-Dihydro-5-oxofuran-2-acetate lyase (decyclizing), EC 5.5.1.1
   Muconolactone <-> H+ + cis,cis-Muconate  (cytosol)
   Genes: AB433_RS14450

superpathway of phospholipid biosynthesis I (bacteria)
1. acyl-CoA:sn-glycerol-3-phosphate 1-O-acyltransferase, EC 2.3.1.15
   Glycerol-3-phosphate + strcoa -> CoA + 1-octadecanoyl-sn-glycerol 3-phosphate  (cytosol)
   Genes: AB433_RS09280 and AB433_RS11390

Carbon fixation in photosynthetic organisms
1. Sedoheptulose 1,7-bisphosphate D-glyceraldehyde-3-phosphate-lyase, EC 4.1.2.-, 4.1.2.13
   Sedoheptulose 1,7-bisphosphate <-> Glycerone-phosphate + D-Erythrose4-phosphate  (cytosol)
   Genes: AB433_RS14940 and AB433_RS07860
2. D-Fructose 6-phosphate:D-glyceraldehyde-3-phosphate glycolaldehyde transferase, EC 2.2.1.1
   D-fructose-6-phosphate + Glyceraldehyde3-phosphate <-> D-Xylulose5-phosphate + D-Erythrose4-phosphate  (cytosol)
   Genes: AB433_RS07840

Peptidoglycan Metabolism
1. Undecaprenyl-diphospho-N-acetylmuramoyl-(N-acetylglucosamine)-, EC 6.3.1.2
   ATP + NH3 + Undecaprenyl-diphospho-N-acetylmuramoyl-(N-acetylglucosamine)-L-alanyl-D-glutamyl-L-lysyl-D-alanyl-D-alanine -> ADP + Phosphate + H+ + Undecaprenyl-diphospho-N-acetylmuramoyl-(N-acetylglucosamine)-L-alanyl-D-glutaminyl-L-lysyl-D-alanyl-D-alanine  (cytosol)
   Genes: AB433_RS13655

Pentose and glucuronate interconversions
1. UTP:alpha-D-glucose-1-phosphate uridylyltransferase, EC 2.7.7.9
   UTP + Glucose-1-phosphate <-> PPi + UDP-glucose  (cytosol)
   Genes: AB433_RS00290
2. L-Arabitol:NADP+ 1-oxidoreductase, EC 1.1.1.21
   NADP + L-Lyxitol <-> NADPH + H+ + L-Arabinose  (cytosol)
   Genes: AB433_RS04150

1,3-propanediol biosynthesis (engineered)
1. D-glucose transport in via proton symport
   D-Glucose [extracellular space] + H+ [extracellular space] <-> D-Glucose [cytosol] + H+ [cytosol]
   Genes: AB433_RS11040

Galactose metabolism
1. ATP:D-tagatose-6-phosphate 1-phosphotransferase, EC 2.7.1.11, 2.7.1.144, 2.7.1.56
   ATP + D-Tagatose 6-phosphate <-> ADP + H+ + D-Tagatose 1,6-biphosphate  (cytosol)
   Genes: AB433_RS07170 and AB433_RS14820
2. UDPglucose 4-epimerase, EC 5.1.3.2
   UDP-glucose <-> UDP-galactose  (cytosol)
   Genes: AB433_RS01920 and AB433_RS13115 and AB433_RS17000

superoxide radicals degradation
1. Superoxide:superoxide oxidoreductase, EC 1.15.1.1
   2 H+ + 2 O2- -> O2 + H2O2  (cytosol)
   Genes: AB433_RS01370 or AB433_RS10055 or AB433_RS12640

superpathway of chorismate metabolism
1. GTP 7,8-8,9-dihydrolase, EC 3.5.4.16
   H2O + GTP -> Formate + H+ + 7,8-Dihydroneopterin 3'-triphosphate  (cytosol)
   Genes: AB433_RS03225
2. 1,4-dihydroxy-2-naphthoate octaprenyltransferase, EC 2.5.1.74
   1-4-Dihydroxy-2-naphthoate + Farnesylfarnesylgeraniol -> CO2 + PPi + 2-Demethylmenaquinol 8  (cytosol)

Lysine degradation
1. 6-Amino-2-oxohexanoate cyclation
   2-Oxo-6-aminocaproate -> H2O + H+ + delta1-Piperideine-2-carboxylate  (cytosol)
2. Butanoyl-CoA:(acceptor) 2,3-oxidoreductase, EC 1.3.1.44, 1.3.8.1
   NADH + H+ + Crotonyl-CoA -> NAD + Butyryl-CoA  (cytosol)
   Genes: AB433_RS17920

Citric Acid Cycle
1. fumarate reductase, EC 1.3.99.1
   Fumarate + Menaquinol 8 <-> Succinate + Menaquinone 8  (cytosol)
   Genes: AB433_RS11685 or (AB433_RS11695 and AB433_RS11690) or (AB433_RS07930 and AB433_RS11685)
2. fumarate reductase, EC 1.3.99.1
   Fumarate + 2-Demethylmenaquinol 8 <-> Succinate + 2-Demethylmenaquinone 8  (cytosol)
   Genes: AB433_RS11685 or (AB433_RS11695 and AB433_RS11690) or (AB433_RS07930 and AB433_RS11685)

Oxidoreduction of electron transfer metabolites
1. NADH dehydrogenase (ubiquinone-8 & 3.5 protons), EC 1.6.5.3
   NADH [cytosol] + 4.5 H+ [cytosol] + Ubiquinone-8 [cytosol] <-> NAD [cytosol] + 3.5 H+ [extracellular space] + Ubiquinol-8 [cytosol]
   Genes: AB433_RS08100 and AB433_RS08080 and AB433_RS08090 and AB433_RS08115 and AB433_RS08035 and AB433_RS08055 and AB433_RS08040 and AB433_RS08070 and AB433_RS08085 and AB433_RS08105 and AB433_RS08045 and AB433_RS08110 and AB433_RS08095 and AB433_RS08120

rubber biosynthesis
1. Farnesyl diphosphate:Isopentenyl diphosphate farnesyl cistransferase, EC 2.5.1.-
   Isopentenyldiphosphate + Farnesyldiphosphate -> PPi + H+ + trans,trans,cis-Geranylgeranyl diphosphate  (cytosol)
   Genes: AB433_RS12510

Lipids
1. acyl-CoA dehydrogenase (hexadecanoyl-CoA)
   NADH + H+ + (2E)-Hexadecenoyl-CoA -> NAD + Palmitoyl-CoA  (cytosol)
   Genes: AB433_RS17920

ATP biosynthesis
1. F(1)-ATPase, EC 3.6.3.14, 7.1.2.2
   ADP [cytosol] + Phosphate [cytosol] + 4 H+ [extracellular space] <-> H2O [cytosol] + ATP [cytosol] + 3 H+ [cytosol]
   Genes: AB433_RS09425 and AB433_RS09410 and AB433_RS09420 and AB433_RS09415 and AB433_RS09430 and AB433_RS06280

adenosylcobalamin biosynthesis II (aerobic)
1. S-adenosyl-L-methionine:uroporphyrinogen-III C-methyltransferase, EC 2.1.1.107
   S-Adenosyl-L-methionine + UroporphyrinogenIII <-> S-Adenosyl-homocysteine + H+ + Precorrin 1  (cytosol)
   Genes: AB433_RS12260 and AB433_RS01145 and AB433_RS13090
2. S-adenosyl-L-methionine:precorrin-1 C-methyltransferase, EC 2.1.1.107
   S-Adenosyl-L-methionine + Precorrin 1 <-> S-Adenosyl-homocysteine + Precorrin 2  (cytosol)
   Genes: AB433_RS12260 and AB433_RS01145 and AB433_RS13090

D-Alanine metabolism
1. alanine racemase, EC 5.1.1.1
   L-Alanine <-> D-Alanine  (cytosol)
   Genes: AB433_RS08575
2. D-AlanineD-Alanine ligase (ADP-forming), EC 6.3.2.4
   ATP + 2 D-Alanine -> ADP + Phosphate + H+ + Ala-Ala  (cytosol)

superpathway of methylglyoxal degradation
1. D-lactate dehydrogenase, EC 1.1.-.-, 1.1.2.4, 1.1.5.-
   D-Lactate + Ubiquinone-8 -> Pyruvate + Ubiquinol-8  (cytosol)
   Genes: AB433_RS14845

aerobic respiration I (cytochrome c)
1. fumarate reductase complex (i.e. FRD, involved in anaerobic respiration, repressed in aerobic respiration), EC 1.3.5.1, 1.3.99.1
   Succinate + Ubiquinone-8 <-> Fumarate + Ubiquinol-8  (cytosol)
   Genes: AB433_RS11685 or (AB433_RS11695 and AB433_RS11690) or (AB433_RS07930 and AB433_RS11685)

Glycerolipid metabolism
1. ATP:glycerol 3-phosphotransferase, EC 2.7.1.30
   ATP + Glycerol <-> ADP + H+ + Glycerol-3-phosphate  (cytosol)
   Genes: AB433_RS13135
2. D-Glyceraldehyde:NAD+ oxidoreductase, EC 1.2.1.3
   H2O + NAD + D-Glyceraldehyde -> NADH + 2 H+ + Glycerate  (cytosol)
   Genes: AB433_RS10445 and AB433_RS13245 and AB433_RS10200 and AB433_RS18095 and AB433_RS00740 and AB433_RS13450

pyruvate fermentation to hexanol (engineered)
1. trans-2-hexenoyl-CoA  reductase (NAD+), EC 1.3.1.44
   NADH + H+ + (2E)-Hexenoyl-CoA -> NAD + Hexanoyl-CoA  (cytosol)
   Genes: AB433_RS17920

long-chain fatty acid activation
1. acyl-coenzyme A ligase, EC 6.2.1.3
   ATP + CoA + ocdca -> PPi + AMP + H+ + strcoa  (cytosol)
   Genes: AB433_RS16310 and AB433_RS05170 and AB433_RS17915 and AB433_RS04905 and AB433_RS05150 and AB433_RS16085 and AB433_RS05445 and AB433_RS07900
2. acyl-coenzyme A ligase, EC 6.2.1.3
   ATP + CoA + Myristic acid -> PPi + AMP + H+ + Myristoyl-CoA  (cytosol)
   Genes: AB433_RS16310 and AB433_RS05170 and AB433_RS17915 and AB433_RS04905 and AB433_RS05150 and AB433_RS16085 and AB433_RS05445 and AB433_RS07900

Methionine and cysteine metabolism
1. O-Succinyl-L-homoserine succinate-lyase (adding cysteine), EC 2.5.1.48
   Succinate + H+ + Cystathionine <-> L-Cysteine + O-Succinyl-L-homoserine  (cytosol)
   Genes: AB433_RS02655 and AB433_RS04395

L-valine degradation I
1. isobutyryl-CoA dehydrogenase, EC 1.3.8.-
   FADH2 + Methacrylyl-CoA -> FAD + H+ + Isobutyryl-CoA  (cytosol)
   Genes: AB433_RS14375

Valine, leucine, and isoleucine metabolism
1. 3-Hydroxy-2-methylpropanoate:NAD+ oxidoreductase, EC 1.1.1.31
   NAD + 3-Hydroxyisobutyrate <-> NADH + H+ + 3-Oxo-2-methylpropanoate  (cytosol)
   Genes: AB433_RS14355 or AB433_RS05550
2. 3-isopropylmalate dehydrogenase
   NAD + 2-Isopropylmalate -> NADH + CO2 + 4MOP  (cytosol)

Central Metabolism
1. 2-oxoglutarate synthase (rev), EC 1.2.7.3
   CO2 + H+ + Succinyl-CoA + Reducedferredoxin <-> CoA + 2-Oxoglutarate + Oxidizedferredoxin  (cytosol)
   Genes: AB433_RS11600 or AB433_RS11595

Carbon fixation pathways in prokaryotes
1. Succinate:(acceptor) oxidoreductase, EC 1.3.99.1
   Fumarate + FADH2 -> FAD + Succinate + H+  (cytosol)
   Genes: AB433_RS11695 or AB433_RS11690 or (AB433_RS07930 and AB433_RS11685)

superpathway of cytosolic glycolysis (plants), pyruvate dehydrogenase and TCA cycle
1. 2-Oxoglutarate dehydrogenase complex, EC 1.2.1.M9, 1.2.4.2, 1.8.1.4
   NAD + CoA + 2-Oxoglutarate <-> NADH + CO2 + Succinyl-CoA  (cytosol)
   Genes: AB433_RS05910 or AB433_RS05900 or AB433_RS05905

Channel-type facilitator
1. potassium transport out via proton antiport, EC 2.A.37.-.-
   H+ [extracellular space] + K+ [cytosol] <-> H+ [cytosol] + K+ [extracellular space]
   Genes: AB433_RS02480 or AB433_RS02485

Carbohydrates and related molecules
1. (R,R)-tartrate carboxy-lyase (D-glycerate-forming), EC 4.1.1.73
   H+ + Tartrate -> CO2 + Glycerate  (cytosol)
   Genes: AB433_RS17975

trehalose biosynthesis I
1. UDPglucose:D-glucose-6-phosphate 1-alpha-D-glucosyltransferase, EC 2.4.1.15
   UDP-glucose + D-glucose-6-phosphate <-> UDP + Trehalose 6-phosphate  (cytosol)
   Genes: AB433_RS01240 and AB433_RS09090 and AB433_RS01235 and AB433_RS06605

Nucleotide Metabolism
1. adenylate kinase (Inorganic triphosphate)
   AMP + Triphosphate <-> ADP + PPi  (cytosol)
   Genes: AB433_RS05840

superpathway of histidine, purine, and pyrimidine biosynthesis
1. (S)-dihydroorotate:quinone oxidoreductase, EC 1.3.3.1, 1.3.5.2
   S-Dihydroorotate + Ubiquinone-8 -> Orotate + Ubiquinol-8  (cytosol)
   Genes: AB433_RS16075

Transport, Outer Membrane Porin
1. Potassium uptake, EC 1.A.1.-.-
   K+ [extracellular space] <-> K+ [cytosol]
   Genes: AB433_RS13085 and AB433_RS02490 and AB433_RS00195 and AB433_RS02410

Respiration
1. Ferredoxin:NADP+ oxidoreductase, EC 1.18.1.2
   NADP + H+ + Reducedferredoxin <-> NADPH + Oxidizedferredoxin  (cytosol)
   Genes: AB433_RS11835

pentose phosphate pathway (oxidative branch) I
1. D-glucose-6-phosphate:NADP+ 1-oxidoreductase, EC 1.1.1.363, 1.1.1.49
   NADP + D-glucose-6-phosphate <-> NADPH + H+ + 6-phospho-D-glucono-1-5-lactone  (cytosol)
   Genes: AB433_RS02925

Fatty acid activation
1. fatty-acid--CoA ligase (octadecenoate)
   ATP + CoA + octadecenoate -> PPi + AMP + Octadecenoyl-CoA  (cytosol)
   Genes: AB433_RS16310 and AB433_RS05170 and AB433_RS17915 and AB433_RS04905 and AB433_RS05150 and AB433_RS16085 and AB433_RS05445 and AB433_RS07900

superpathway of (Kdo)2-lipid A biosynthesis
1. D-arabinose-5-phosphate aldose-ketose-isomerase, EC 5.3.1.13
   D-Ribulose5-phosphate -> D-Arabinose5-phosphate  (cytosol)

Fatty acid synthesis
1. Fatty acid biosynthesis (n-C18:0)
   16 NADPH + 15 H+ + Acetoacetyl-ACP + 7 Malonyl-acyl-carrierprotein- -> 8 H2O + 16 NADP + 7 CO2 + 7 ACP + Octadecanoyl-ACP  (cytosol)

Lipid A-core biosynthesis (E. coli K-12)
1. heptosyltransferase I (LPS core synthesis), EC 2.4.-.-
   3 H+ + kdo2-lipid a + ADP-L-glycero-D-manno-heptose -> ADP + heptosyl-kdo2-lipidA  (cytosol)
2. heptosyltransferase II (LPS core synthesis), EC 2.-.-.-
   ADP-L-glycero-D-manno-heptose + heptosyl-kdo2-lipidA -> ADP + heptosyl-heptosyl-kdo2-lipidA  (cytosol)

Threonine and Lysine Metabolism
1. diaminopimelate dehydrogenase
   NADPH + NH3 + 2 H+ + tetrahydrodipicolinate -> NADP + meso-2,6-Diaminopimelate  (cytosol)

L-lysine biosynthesis I
1. L-Aspartate-4-semialdehyde hydro-lyase (adding pyruvate and cyclizing), EC 4.2.1.52
   Pyruvate + L-Aspartate4-semialdehyde -> 2 H2O + H+ + Dihydrodipicolinate  (cytosol)

Teichoic acid biosynthesis
1. trans-hexaprenyltranstransferase, EC 2.5.1.-, 2.5.1.30
   Isopentenyldiphosphate + all-trans-Hexaprenyl diphosphate -> PPi + H+ + all-trans-Heptaprenyl diphosphate  (cytosol)